One subsystem of 907.0 (lanl/friendlyNets), a genome-scale metabolic model of Megasphaera elsdenii: 17 reactions and 16 genes.
The model file names no subsystems; reactions are grouped by the subsystem or pathway that their identifiers have in BiGG, VMH, KEGG or MetaCyc, so a group may be only a fragment of its pathway.

1. L-ornithine carboxy-lyase (putrescine-forming), EC 4.1.1.17
   Ornithine + H+ => Putrescine + CO2  (cytosol)
   Genes: WP_027895148.1 or WP_027895490.1

2. N2-Acetyl-L-ornithine:2-oxoglutarate aminotransferase, EC 2.6.1.11
   N-Acetylornithine + 2-Oxoglutarate <=> 2-Acetamido-5-oxopentanoate + L-Glutamate  (cytosol)
   Genes: WP_027895344.1

3. ATP:L-glutamate 5-phosphotransferase, EC 2.7.2.11
   L-Glutamate + ATP => L-Glutamyl 5-phosphate + ADP  (cytosol)
   Genes: WP_014017006.1

4. L-glutamate-5-semialdehyde:NADP+ 5-oxidoreductase (phosphorylating), EC 1.2.1.41
   NADPH + H+ + L-Glutamyl 5-phosphate => L-Glutamate5-semialdehyde + NADP + Phosphate  (cytosol)
   Genes: WP_014017005.1

5. L-glutamate 5-semialdehyde dehydratase (spontaneous)
   L-Glutamate5-semialdehyde => H2O + H+ + 1-Pyrroline-5-carboxylate  (cytosol)

6. L-Proline:NADP+ 5-oxidoreductase, EC 1.5.1.2
   NADP + L-Proline <=> 1-Pyrroline-5-carboxylate + NADPH + 2 H+  (cytosol)
   Genes: WP_027895598.1

7. L-Proline:NAD+ 5-oxidoreductase, EC 1.5.1.2
   NAD + L-Proline <=> NADH + 2 H+ + 1-Pyrroline-5-carboxylate  (cytosol)
   Genes: WP_027895598.1

8. Acetyl-CoA:L-glutamate N-acetyltransferase, EC 2.3.1.1
   Acetyl-CoA + L-Glutamate => N-Acetyl-L-glutamate + CoA + H+  (cytosol)
   Genes: WP_027895255.1

9. ATP:N-acetyl-L-glutamate 5-phosphotransferase, EC 2.7.2.8
   ATP + N-Acetyl-L-glutamate <=> n-acetylglutamyl-phosphate + ADP  (cytosol)
   Genes: WP_036220593.1

10. N-acetyl-L-glutamate-5-semialdehyde:NADP+ 5-oxidoreductase (phosphrylating), EC 1.2.1.38
   NADPH + H+ + n-acetylglutamyl-phosphate => NADP + Phosphate + 2-Acetamido-5-oxopentanoate  (cytosol)
   Genes: WP_027895347.1

11. 4-Guanidinobutanamide amidohydrolase, EC 3.5.1.4
   4-Guanidinobutanamide + H2O => 4-Guanidinobutanoate + NH3  (cytosol)
   Genes: WP_027895368.1

12. L-arginine carboxy-lyase (agmatine-forming), EC 4.1.1.19
   L-Arginine + H+ => Agmatine + CO2  (cytosol)
   Genes: WP_027895148.1

13. 4-Aminobutyraldehyde:NAD+ oxidoreductase, EC 1.2.1.3
   4-Aminobutanal + H2O + NADP => NADPH + 2 H+ + GABA  (cytosol)
   Genes: WP_027895591.1

14. 4-aminobutanal:NAD+ 1-oxidoreductase, EC 1.2.1.-, 1.2.1.19, 1.2.1.3
   H2O + NAD + 4-Aminobutanal => NADH + 2 H+ + GABA  (cytosol)
   Genes: WP_027895591.1

15. 5-Aminopentanoate:lipoate oxidoreductase (cyclizing), EC 1.21.4.1, 1.4.1.12
   5-Aminopentanoate + Lipoate <=> D-Proline + Dihydrolipoate  (cytosol)
   Genes: WP_027895572.1 or WP_027895572.1 or WP_027895574.1

16. proline racemase, EC 5.1.1.4
   L-Proline <=> D-Proline  (cytosol)
   Genes: WP_234025988.1 or WP_234025987.1

17. Carbamoyl-phosphate:L-ornithine carbamoyltransferase, EC 2.1.3.3
   Ornithine + Carbamoylphosphate => Phosphate + H+ + Citrulline  (cytosol)
   Genes: WP_014016365.1

Subsystem: Arginine and proline metabolism